# ABC transporters - Ornithobacterium rhinotracheale ORT-UMN 88
KEGG pathway ori02010
Organism: Ornithobacterium rhinotracheale ORT-UMN 88 (Prokaryotes > Bacteria > Bacteroidota > Ornithobacterium)
The steps and any description are KEGG's general ones. This genome's genes are matched to them by orthology.
Class: Environmental Information Processing > Membrane transport

The ATP-binding cassette (ABC) transporters form one of the largest known protein families, and are widespread in bacteria, archaea, and eukaryotes. They couple ATP hydrolysis to active transport of a wide variety of substrates such as ions, sugars, lipids, sterols, peptides, proteins, and drugs. The structure of a prokaryotic ABC transporter usually consists of three components; typically two integral membrane proteins each having six transmembrane segments, two peripheral proteins that bind and hydrolyze ATP, and a periplasmic (or lipoprotein) substrate-binding protein. Many of the genes for the three components form operons as in fact observed in many bacterial and archaeal genomes. On the other hand, in a typical eukaryotic ABC transporter, the membrane spanning protein and the ATP-binding protein are fused, forming a multi-domain protein with the membrane-spanning domain (MSD) and the nucleotide-binding domain (NBD).

Interactions and regulation (reference wiring, genes placed by orthology):
- Key: -> activation, -| inhibition, => induced expression, =| repressed expression, --- binding, -+- dissociation, ..> indirect effect, -/- lost interaction, ... state change.
- Lipoprotein is linked to the complex of Q785_09065 [lolD] + Q785_07050 [lolC_E_F]/Q785_03065 [lolC_E_F] (relation type not given)
- Lipopolysaccharide is linked to the complex of Q785_00270 [lptB]/Q785_08965 [lptB] + Q785_05870 [lptG] + Q785_09560 [lptF] (relation type not given)
- Phospholipid is linked to the complex of Q785_05300 [mlaF] + Q785_05305 [mlaE] + Q785_08855 [mlaD] (relation type not given)

Genes:
- Q785_08855: mammalian cell entry protein [K02067]
- Q785_05305: ABC transporter permease [K02066]
- Q785_05300: phosphonate ABC transporter ATP-binding protein [K02065]
- Q785_07050: ABC transporter permease [K09808]
- Q785_03065: hypothetical protein [K09808]
- Q785_09065: ABC transporter ATP-binding protein [K09810; EC 7.6.2.-]
- Q785_09560: permease [K07091]
- Q785_05870: YjgP/YjgQ family permease [K11720]
- Q785_00270: ABC transporter ATP-binding protein [K06861; EC 7.5.2.5]
- Q785_08965: ABC transporter ATP-binding protein [K06861; EC 7.5.2.5]
- Q785_02645: cell division protein FtsX [K09811]
- Q785_03195: phosphonate ABC transporter ATP-binding protein [K09812]
- Q785_02775: antibiotic ABC transporter ATP-binding protein [K11085; EC 7.5.2.6]
- Q785_04885: ABC transporter [K18889]
- Q785_11715: xenobiotic ABC transporter ATP-binding protein [K18890]
